One subsystem of AGORA2 Campylobacter jejuni subsp jejuni 1336, a genome-scale metabolic model of Campylobacter jejuni subsp jejuni 1336, version 2.01: 5 reactions and 5 genes.

1. GTP:alpha-D-glucose-1-phosphate guanylyltransferase
   D-Glucose 1-phosphate + GTP + proton -> GDP-glucose + Diphosphate  (cytosol)
   Genes: C1336_RS04435 or WP_002861453.1

2. ADP:glucose-1-phosphate adenylyltransferase
   ADP + D-Glucose 1-phosphate + proton <-> ADP alpha-D-glucoside(2-) + hydrogenphosphate  (cytosol)
   Genes: WP_002862252.1 or C1336_RS00375

3. Glucose-1-Phosphate Thymidylyltransferase, EC 2.7.7.24
   dTTP + D-Glucose 1-phosphate + proton -> dTDP-glucose(2-) + Diphosphate  (cytosol)

4. DTDPglucose 4, 6-Dehydratase, EC 4.2.1.46
   dTDP-glucose(2-) -> dTDP-4-dehydro-6-deoxy-alpha-D-glucose(2-) + Water  (cytosol)

5. UDP-4-amino-4-deoxy-L-arabinose--oxoglutarate aminotransferase
   L-glutamate + UDP-4-ketopentose <-> 2-Oxoglutarate + UDP-4-amino-4-deoxy-L-arabinose  (cytosol)
   Genes: WP_002861985.1

Genes: C1336_RS04435, WP_002861453.1, WP_002862252.1, C1336_RS00375, WP_002861985.1

Subsystem: Nucleotide sugar metabolism